One subsystem of Bacillus anthracis str. Ames SEED model (ModelSEED/ProjectNotebooks), a genome-scale metabolic model of Bacillus anthracis str. Ames: 4 reactions and 3 genes.

1. L-Tyrosine:2-oxoglutarate aminotransferase, EC 2.6.1.1
   2-Oxoglutarate + L-Tyrosine <=> L-Glutamate + p-hydroxyphenylpyruvate  (cytosol)
   Genes: (peg.1418) or (peg.2718)

2. L-Phenylalanine:2-oxoglutarate aminotransferase, EC 2.6.1.1
   2-Oxoglutarate + L-Phenylalanine <=> L-Glutamate + Phenylpyruvate  (cytosol)
   Genes: (peg.1418) or (peg.2718)

3. L-Aspartate:2-oxoglutarate aminotransferase, EC 2.6.1.57
   Oxaloacetate + Pretyrosine <=> L-Aspartate + Prephenate  (cytosol)
   Genes: (peg.1418) or (peg.2718)

4. Prephenate:NADP+ oxidoreductase(decarboxylating), EC 1.3.1.13
   NADP + Prephenate => NADPH + CO2 + p-hydroxyphenylpyruvate  (cytosol)
   Genes: peg.2717

Subsystem: Phenylalanine and Tyrosine Branches from Chorismate